A KEGG organism pathway
Organism: Yersinia pestis Shasta (Prokaryotes > Bacteria > Enterobacteria > Yersinia)
Projected from a reference pathway through KEGG orthologs, so not all of it need apply to this organism.

Reactions
  L-Glutamate => L-Glutamyl 5-phosphate. ATP + L-Glutamate <=> ADP + L-Glutamyl 5-phosphate (R00239, EC 2.7.2.11). Catalysed by glutamate 5-kinase: proB (BZ15_311).
  L-Glutamyl 5-phosphate => L-Glutamate 5-semialdehyde. L-Glutamate 5-semialdehyde + Orthophosphate + NADP+ <=> L-Glutamyl 5-phosphate + NADPH + H+ (R03313, EC 1.2.1.41). Catalysed by glutamate-5-semialdehyde dehydrogenase: proA (BZ15_312).

Name of this pathway: Carbapenem biosynthesis - Yersinia pestis Shasta
KEGG pathway ypv00332
Class: Metabolism > Biosynthesis of other secondary metabolites
